One subsystem of Path2Models BMID000000140326, a genome-scale metabolic model of Kosmotoga olearia (strain TBF 19.5.1): 4 reactions and 6 genes.
The model assigns no subsystems; reactions are grouped by the KEGG pathway of their KEGG reaction, so a group may be only a fragment of its pathway. Arrows are two-way because the pipeline did not curate directions.

reaction | equation | compartment | EC | gene rule | PMID
5,6-Dihydrouracil amidohydrolase | H2O + 5,6-dihydrouracil <-> H(+) + N-carbamoyl-beta-alaninate | intracellular | 3.5.2.2 | Kole_2072 | -
S-adenosylmethioninamine:spermidine 3-aminopropyltransferase | H(+) + 5'-S-methyl-5'-thioadenosine + spermine(4+) <-> spermidine(3+) + S-adenosylmethioninaminium | intracellular | 2.5.1.16, 2.5.1.22 | Kole_0271 | -
(R)-Pantoate:beta-alanine ligase (AMP-forming) | H(+) + diphosphate(3-) + AMP + (R)-pantothenate <-> beta-alanine zwitterion + ATP + (R)-pantoate | intracellular | 6.3.2.1 | Kole_1649 or MetaCyc_GHRV_1693_MONOMER | -
L-aspartate 1-carboxy-lyase (beta-alanine-forming) | H(+) + L-aspartate(1-) <-> CO(2) + beta-alanine zwitterion | intracellular | 4.1.1.11, 4.1.1.15 | Kole_1543 or MetaCyc_GHRV_1579_MONOMER | -

Subsystem: beta-Alanine metabolism